Pentose phosphate pathway in Clostridium sp L2 50
Subsystem of AGORA2 Clostridium sp L2 50, a genome-scale metabolic model of Clostridium sp L2 50, version 2.01. It holds 8 reactions and 9 genes.

1. Phosphoribosylpyrophosphate Synthetase, EC 2.7.6.1
   ATP + alpha-D-Ribose 5-phosphate ⇌ AMP + proton + 5-Phospho-alpha-D-ribose 1-diphosphate  (cytosol)
   Genes: 411489.7.peg.2140

2. Ribose-5-Phosphate Isomerase, EC 5.3.1.6
   alpha-D-Ribose 5-phosphate ⇌ D-ribulose 5-phosphate(2-)  (cytosol)
   Genes: 411489.7.2213_40.peg

3. Ribulose 5-Phosphate 3-Epimerase, EC 5.1.3.1
   D-ribulose 5-phosphate(2-) ⇌ D-xylulose 5-phosphate(2-)  (cytosol)
   Genes: 411489.7.peg.1384

4. Transketolase, EC 2.2.1.1
   alpha-D-Ribose 5-phosphate + D-xylulose 5-phosphate(2-) ⇌ Glyceraldehyde 3-phosphate + Sedoheptulose 7-phosphate  (cytosol)
   Genes: 411489.7.927_44.peg or 411489.7.928_43.peg

5. Transaldolase, EC 2.2.1.2
   Glyceraldehyde 3-phosphate + Sedoheptulose 7-phosphate ⇌ D-Erythrose 4-phosphate + D-Fructose 6-phosphate  (cytosol)
   Genes: 411489.7.586_41.peg

6. Sedoheptulose 1,7-bisphosphate D-glyceraldehyde-3-phosphate-lyase, EC 4.1.2.13
   Sedoheptulose 1,7-bisphosphate ⇌ Dihydroxyacetone phosphate + D-Erythrose 4-phosphate  (cytosol)
   Genes: 411489.7.peg.1555

7. Transketolase, EC 2.2.1.1
   D-Erythrose 4-phosphate + D-xylulose 5-phosphate(2-) ⇌ D-Fructose 6-phosphate + Glyceraldehyde 3-phosphate  (cytosol)
   Genes: 411489.7.927_44.peg or 411489.7.928_43.peg

8. ATPSedoheptulose 7-phosphate 1-phosphotransferase, EC 2.7.1.11
   ATP + Sedoheptulose 7-phosphate → ADP + proton + Sedoheptulose 1,7-bisphosphate  (cytosol)
   Genes: 411489.7.peg.1106 or 411489.7.peg.362

Genes: 411489.7.peg.1555, 411489.7.peg.1106, 411489.7.peg.362, 411489.7.peg.2140, 411489.7.peg.1384, 411489.7.2213_40.peg, 411489.7.586_41.peg, 411489.7.927_44.peg, 411489.7.928_43.peg